NAD salvage pathway II (PNC IV cycle) in Enterobacter hormaechei
Subsystem of Enterobacter-Hormaechei (paromita98/RECONSTRUCTION-OF-GENOME-SCALE-METABOLIC-MODEL), a genome-scale metabolic model of Enterobacter hormaechei. It holds 6 reactions and 8 genes.

1. NAD+ phosphohydrolase, EC 3.6.1.22
   H2O + NAD → 2 H+ + AMP + Nicotinamide ribonucleotide  (cytosol)
   Genes: NZ_CP035385_1_129073_128618 or NZ_CP035385_1_267231_268001 or NZ_CP035385_1_3602871_3603293 or NZ_CP035385_1_4313030_4312440

2. ATP:nicotinamide-nucleotide adenylyltransferase, EC 2.7.7.1
   ATP + Nicotinamide ribonucleotide ⇌ PPi + NAD  (cytosol)
   Genes: NZ_CP035385_1_1264856_1264218 or NZ_CP035385_1_627656_628882

3. Nicotinamide-D-ribonucleotide amidohydrolase, EC 3.5.1.42
   H2O + Nicotinamide ribonucleotide → NH3 + Nicotinate ribonucleotide  (cytosol)
   Genes: NZ_CP035385_1_3257431_3256274

4. ATP:nicotinamide-nucleotide adenylyltransferase, EC 2.7.7.1
   ATP + Nicotinate ribonucleotide ⇌ PPi + Deamido-NAD  (cytosol)
   Genes: NZ_CP035385_1_1264856_1264218 or NZ_CP035385_1_627656_628882

5. deamido-NAD+:ammonia ligase (AMP-forming), EC 6.3.1.5
   NH3 + ATP + Deamido-NAD → PPi + 2 H+ + NAD + AMP  (cytosol)
   Genes: NZ_CP035385_1_1924519_1923698

6. Deamino-NAD+ nucleotidohydrolase, EC 3.6.1.22
   H2O + Deamido-NAD → 2 H+ + AMP + Nicotinate ribonucleotide  (cytosol)
   Genes: NZ_CP035385_1_129073_128618 or NZ_CP035385_1_267231_268001 or NZ_CP035385_1_3602871_3603293 or NZ_CP035385_1_4313030_4312440

Genes: NZ_CP035385_1_129073_128618, NZ_CP035385_1_267231_268001, NZ_CP035385_1_3602871_3603293, NZ_CP035385_1_4313030_4312440, NZ_CP035385_1_1264856_1264218, NZ_CP035385_1_627656_628882, NZ_CP035385_1_1924519_1923698, NZ_CP035385_1_3257431_3256274